# Metabolic pathways - Staphylococcus devriesei (part 6 of 6)
KEGG pathway sdev01100
Organism: Staphylococcus devriesei (Prokaryotes > Bacteria > Bacilli > Staphylococcus)
Projected from a reference pathway through KEGG orthologs, so not all of it need apply to this organism.

## Further reactions
* Lactose <=> Lactose 6'-phosphate. Protein N(pi)-phospho-L-histidine + Lactose <=> Protein histidine + Lactose 6'-phosphate (R04393, EC 2.7.1.207). Catalysed by lactose PTS system EIIA component: Q2T90_03680; lactose PTS system EIICB component: Q2T90_03675.
* Lactose 6'-phosphate <=> D-Galactose 6-phosphate. Lactose 6'-phosphate + H2O <=> beta-D-Glucose + D-Galactose 6-phosphate (R03256, EC 3.2.1.85). Catalysed by 6-phospho-beta-galactosidase: lacG (Q2T90_03670).
* D-Galactose 6-phosphate <=> D-Tagatose 6-phosphate (R03240, EC 5.3.1.26). Catalysed by galactose-6-phosphate isomerase: lacB (Q2T90_03695), lacA (Q2T90_03700).
* Raffinose <=> Melibiose. Raffinose + H2O <=> Melibiose + D-Fructose (R02410, EC 3.2.1.26). Catalysed by beta-fructofuranosidase: Q2T90_02945.
* Stachyose <=> D-Gal alpha 1->6D-Gal alpha 1->6D-Glucose. Stachyose + H2O <=> D-Gal alpha 1->6D-Gal alpha 1->6D-Glucose + D-Fructose (R03635, EC 3.2.1.26). Catalysed by beta-fructofuranosidase: Q2T90_02945.
* sn-Glycerol 3-phosphate <=> Glycerone phosphate. sn-Glycerol 3-phosphate + NAD+ <=> Glycerone phosphate + NADH + H+ (R00842, EC 1.1.1.94). Catalysed by glycerol-3-phosphate dehydrogenase (NAD(P)+): Q2T90_00660.
* sn-Glycerol 3-phosphate <=> Glycerone phosphate. sn-Glycerol 3-phosphate + NADP+ <=> Glycerone phosphate + NADPH + H+ (R00844, EC 1.1.1.94). Catalysed by glycerol-3-phosphate dehydrogenase (NAD(P)+): Q2T90_00660.
* sn-Glycerol 3-phosphate <=> Glycerol. ATP + Glycerol <=> ADP + sn-Glycerol 3-phosphate (R00847, EC 2.7.1.30). Catalysed by glycerol kinase: glpK (Q2T90_11565).
* sn-Glycerol 3-phosphate <=> Glycerone phosphate. sn-Glycerol 3-phosphate + FAD <=> Glycerone phosphate + FADH2 (R00848, EC 1.1.5.3). Catalysed by glycerol-3-phosphate dehydrogenase: Q2T90_11570.
* sn-Glycerol 3-phosphate <=> 1-Acyl-sn-glycerol 3-phosphate. Acyl phosphate + sn-Glycerol 3-phosphate <=> 1-Acyl-sn-glycerol 3-phosphate + Orthophosphate (R12241, EC 2.3.1.275). Catalysed by acyl phosphate:glycerol-3-phosphate acyltransferase: plsY (Q2T90_00135).
* 1,2-Diacyl-sn-glycerol <=> Phosphatidate. ATP + 1,2-Diacyl-sn-glycerol <=> ADP + Phosphatidate (R02240, EC 2.7.1.107). Catalysed by diacylglycerol kinase (ATP): Q2T90_02605.
* 1,2-Diacyl-sn-glycerol <=> 3-D-Glucosyl-1,2-diacylglycerol. UDP-glucose + 1,2-Diacyl-sn-glycerol <=> UDP + 3-D-Glucosyl-1,2-diacylglycerol (R02689, EC 2.4.1.315). Catalysed by processive 1,2-diacylglycerol beta-glucosyltransferase: Q2T90_10310.
* 3-D-Glucosyl-1,2-diacylglycerol <=> Diglucosyldiacylglycerol. 3-D-Glucosyl-1,2-diacylglycerol + UDP-glucose <=> Diglucosyldiacylglycerol + UDP (R04377, EC 2.4.1.315). Catalysed by processive 1,2-diacylglycerol beta-glucosyltransferase: Q2T90_10310.
* Diglucosyldiacylglycerol <=> Glycerophosphoglycoglycerolipid. Phosphatidylglycerol + Diglucosyldiacylglycerol <=> 1,2-Diacyl-sn-glycerol + Glycerophosphoglycoglycerolipid (R05081, EC 2.7.8.20). Catalysed by lipoteichoic acid synthase: ltaS (Q2T90_08825).
* alpha-Kojibiosyldiacylglycerol <=> Glycerophosphoglycoglycerolipid. Phosphatidylglycerol + alpha-Kojibiosyldiacylglycerol <=> 1,2-Diacyl-sn-glycerol + Glycerophosphoglycoglycerolipid (R10849, EC 2.7.8.20). Catalysed by lipoteichoic acid synthase: ltaS.
* N-Acetyl-D-glucosamine 6-phosphate <=> D-Glucosamine 6-phosphate. N-Acetyl-D-glucosamine 6-phosphate + H2O <=> D-Glucosamine 6-phosphate + Acetate (R02059, EC 3.5.1.25). Catalysed by N-acetylglucosamine-6-phosphate deacetylase: nagA (Q2T90_06085).
* N-Acetyl-D-glucosamine 6-phosphate <=> N-Acetyl-D-mannosamine 6-phosphate (R02087, EC 5.1.3.9). Catalysed by N-acylglucosamine-6-phosphate 2-epimerase: Q2T90_06070.
* CDP-diacylglycerol <=> Phosphatidylglycerophosphate. CDP-diacylglycerol + sn-Glycerol 3-phosphate <=> CMP + Phosphatidylglycerophosphate (R01801, EC 2.7.8.5). Catalysed by CDP-diacylglycerol---glycerol-3-phosphate 3-phosphatidyltransferase: pgsA (Q2T90_11480).
* Cardiolipin <=> Phosphatidylglycerol. 2 Phosphatidylglycerol <=> Cardiolipin + Glycerol (R07390, EC 2.7.8.-). Catalysed by cardiolipin synthase A/B: cls (Q2T90_03170), cls (Q2T90_11645).
* D-Glucose 6-phosphate <=> D-Glucose. ATP + D-Glucose <=> ADP + D-Glucose 6-phosphate (R00299, EC 2.7.1.2). Catalysed by glucokinase: Q2T90_00970.
* D-Glucose 6-phosphate <=> D-Fructose 6-phosphate (R00771, EC 5.3.1.9). Catalysed by glucose-6-phosphate isomerase: Q2T90_10070.
* D-Ornithine <=> 5-Amino-2-oxopentanoic acid. D-Ornithine + 2-Oxo acid <=> 5-Amino-2-oxopentanoic acid + D-Amino acid (R02459, EC 2.6.1.21). Catalysed by D-alanine transaminase: dat.
* Glutathione <=> Cys-Gly. Glutathione + H2O <=> Cys-Gly + L-Glutamate (R00494, EC 3.4.19.13). Catalysed by gamma-glutamyltranspeptidase / glutathione hydrolase: Q2T90_05085.
* Cys-Gly <=> Glycine + L-Cysteine. Cys-Gly + H2O <=> L-Cysteine + Glycine (R00899, EC 3.4.11.1). Catalysed by leucyl aminopeptidase: Q2T90_09970.
* Glutathione <=> (5-L-Glutamyl)-L-amino acid. Glutathione + L-Amino acid <=> Cys-Gly + (5-L-Glutamyl)-L-amino acid (R01262, EC 2.3.2.2). Catalysed by gamma-glutamyltranspeptidase / glutathione hydrolase: Q2T90_05085.
* R-S-Glutathione <=> R-S-Cysteinylglycine. R-S-Glutathione + H2O <=> R-S-Cysteinylglycine + L-Glutamate (R03916, EC 2.3.2.2). Catalysed by gamma-glutamyltranspeptidase / glutathione hydrolase: Q2T90_05085.
* R-S-Cysteinylglycine <=> S-Substituted L-cysteine. R-S-Cysteinylglycine + H2O <=> S-Substituted L-cysteine + Glycine (R04951, EC 3.4.11.1). Catalysed by leucyl aminopeptidase: Q2T90_09970.
* Glutathione disulfide <=> Glutathione. 2 Glutathione + NADP+ <=> Glutathione disulfide + NADPH + H+ (R00115, EC 1.8.1.7). Catalysed by glutathione reductase (NADPH): Q2T90_06260.
* Glutathione disulfide <=> Glutathione. Hydrogen peroxide + 2 Glutathione <=> Glutathione disulfide + 2 H2O (R00274, EC 1.11.1.9). Catalysed by glutathione peroxidase: Q2T90_11590.
* Nitroalkane <=> Nitrite. Ethylnitronate + Oxygen + Reduced FMN <=> Acetaldehyde + Nitrite + FMN + H2O (R00025, EC 1.13.12.16). Catalysed by nitronate monooxygenase: Q2T90_09865.
* L-Asparagine <=> L-Aspartate. L-Asparagine + H2O <=> L-Aspartate + Ammonia (R00485, EC 3.5.1.1). Catalysed by L-asparaginase: Q2T90_00680.
* ITP <=> IMP. ITP + H2O <=> IMP + Diphosphate (R00720, EC 3.6.1.66). Catalysed by XTP/dITP diphosphohydrolase: Q2T90_10895.
* ITP <=> IDP. ATP + IDP <=> ADP + ITP (R00722, EC 2.7.4.6). Catalysed by nucleoside-diphosphate kinase: ndk.
* D-Sorbitol <=> D-Fructose. D-Sorbitol + NAD+ <=> D-Fructose + NADH + H+ (R00875, EC 1.1.1.14). Catalysed by L-iditol 2-dehydrogenase: Q2T90_06305.
* D-Ribose <=> D-Ribose 5-phosphate. ATP + D-Ribose <=> ADP + D-Ribose 5-phosphate (R01051, EC 2.7.1.15). Catalysed by ribokinase: rbsK (Q2T90_05930).
* ADP-ribose <=> D-Ribose 5-phosphate. ADP-ribose + H2O <=> AMP + D-Ribose 5-phosphate (R01054, EC 3.6.1.13, 3.6.1.-). Catalysed by ADP-ribose diphosphatase: Q2T90_00755.
* O-Acetyl-L-homoserine <=> L-Homocysteine. O-Acetyl-L-homoserine + Hydrogen sulfide <=> L-Homocysteine + Acetate (R01287, EC 2.5.1.49). Catalysed by O-acetylhomoserine (thiol)-lyase: Q2T90_04845.
* 2-Oxosuccinamate <=> Oxaloacetate. 2-Oxosuccinamate + H2O <=> Oxaloacetate + Ammonia (R00348, EC 3.5.1.3). Catalysed by omega-amidase: Q2T90_02915.
* Acyl-[acyl-carrier protein] <=> trans-2,3-Dehydroacyl-[acyl-carrier protein]. Acyl-[acyl-carrier protein] + NADP+ <=> trans-2,3-Dehydroacyl-[acyl-carrier protein] + NADPH + H+ (R01404, EC 1.3.1.10). Catalysed by enoyl-[acyl-carrier protein] reductase I: fabI.
* Deoxycytidine <=> dCMP. ATP + Deoxycytidine <=> ADP + dCMP (R01666, EC 2.7.1.74). Catalysed by deoxyadenosine/deoxycytidine kinase: Q2T90_08065.
* (R)-S-Lactoylglutathione <=> (R)-Lactate. (R)-S-Lactoylglutathione + H2O <=> Glutathione + (R)-Lactate (R01736, EC 3.1.2.6). Catalysed by hydroxyacylglutathione hydrolase: Q2T90_00960.
* O-Acetyl-L-homoserine <=> L-Homoserine. Acetyl-CoA + L-Homoserine <=> CoA + O-Acetyl-L-homoserine (R01776, EC 2.3.1.31). Catalysed by homoserine O-acetyltransferase/O-succinyltransferase: Q2T90_06940.
* O-Acetyl-L-homoserine <=> L-Homocysteine. O-Acetyl-L-homoserine + Thiosulfate + Thioredoxin + H+ <=> L-Homocysteine + Sulfite + Thioredoxin disulfide + Acetate (R02026). Catalysed by cystathionine gamma-synthase: Q2T90_07230; O-acetylhomoserine (thiol)-lyase: Q2T90_04845.
* Imidazole-4-acetaldehyde <=> Imidazole-4-acetate. Imidazole-4-acetaldehyde + NAD+ + H2O <=> Imidazole-4-acetate + NADH + H+ (R04065, EC 1.2.1.3). Catalysed by aldehyde dehydrogenase (NAD+): Q2T90_03335, Q2T90_05030.
* (S)-Lactaldehyde <=> (S)-Lactate. (S)-Lactaldehyde + NAD+ + H2O <=> (S)-Lactate + NADH + H+ (R01446, EC 1.2.1.22). Catalysed by lactaldehyde dehydrogenase / glycolaldehyde dehydrogenase: aldA.
* Nicotinamide-beta-riboside <=> Nicotinamide. Nicotinamide-beta-riboside + Orthophosphate <=> Nicotinamide + alpha-D-Ribose 1-phosphate (R02294, EC 2.4.2.1). Catalysed by purine-nucleoside phosphorylase: deoD.
* Nicotinamide D-ribonucleotide <=> NAD+. ATP + Nicotinamide D-ribonucleotide <=> Diphosphate + NAD+ (R00137, EC 2.7.7.18). Catalysed by nicotinate-nucleotide adenylyltransferase: Q2T90_01200.
* Deoxycytidine <=> Deoxyuridine. Deoxycytidine + H2O <=> Deoxyuridine + Ammonia (R02485, EC 3.5.4.5). Catalysed by cytidine deaminase: cdd.
* Deoxyuridine <=> dUMP. ATP + Deoxyuridine <=> ADP + dUMP (R02099, EC 2.7.1.21). Catalysed by thymidine kinase: Q2T90_03320.
* Deoxyuridine <=> Uracil. Deoxyuridine + Orthophosphate <=> Uracil + 2-Deoxy-D-ribose 1-phosphate (R02484, EC 2.4.2.2, 2.4.2.1). Catalysed by pyrimidine-nucleoside phosphorylase: Q2T90_03410; purine-nucleoside phosphorylase: deoD.
* Mannitol <=> D-Mannitol 1-phosphate. Protein N(pi)-phospho-L-histidine + Mannitol <=> Protein histidine + D-Mannitol 1-phosphate (R02704, EC 2.7.1.197). Catalysed by mannitol PTS system EIICBA or EIICB component: Q2T90_06195.
* beta-D-Fructose 6-phosphate <=> alpha-D-Glucose 6-phosphate. alpha-D-Glucose 6-phosphate <=> beta-D-Fructose 6-phosphate (R02740, EC 5.3.1.9). Catalysed by glucose-6-phosphate isomerase: Q2T90_10070.
* 2-Deoxy-D-ribose 1-phosphate <=> 2-Deoxy-D-ribose 5-phosphate (R02749, EC 5.4.2.7). Catalysed by phosphopentomutase: deoB.
* 2-Deoxy-D-ribose 5-phosphate <=> D-Glyceraldehyde 3-phosphate. 2-Deoxy-D-ribose 5-phosphate <=> D-Glyceraldehyde 3-phosphate + Acetaldehyde (R01066, EC 4.1.2.4). Catalysed by deoxyribose-phosphate aldolase: deoC (Q2T90_03415).
* 2-Deoxy-D-ribose 5-phosphate <=> Deoxyribose. 2-Deoxy-D-ribose 5-phosphate + ADP <=> Deoxyribose + ATP (R02750, EC 2.7.1.15). Catalysed by ribokinase: rbsK.
* 3-Oxoacyl-[acyl-carrier protein] <=> (3R)-3-Hydroxyacyl-[acyl-carrier protein]. (3R)-3-Hydroxyacyl-[acyl-carrier protein] + NADP+ <=> 3-Oxoacyl-[acyl-carrier protein] + NADPH + H+ (R02767, EC 1.1.1.100). Catalysed by 3-oxoacyl-[acyl-carrier protein] reductase: Q2T90_05510, fabG, Q2T90_11465.
* (3R)-3-Hydroxyacyl-[acyl-carrier protein] <=> trans-2,3-Dehydroacyl-[acyl-carrier protein]. (3R)-3-Hydroxyacyl-[acyl-carrier protein] <=> trans-2,3-Dehydroacyl-[acyl-carrier protein] + H2O (R10208, EC 4.2.1.59). Catalysed by 3-hydroxyacyl-[acyl-carrier-protein] dehydratase: fabZ.
* UDP-N-acetylmuramoyl-L-alanine <=> UDP-N-acetylmuramoyl-L-alanyl-D-glutamate. ATP + UDP-N-acetylmuramoyl-L-alanine + D-Glutamate <=> ADP + Orthophosphate + UDP-N-acetylmuramoyl-L-alanyl-D-glutamate (R02783, EC 6.3.2.9). Catalysed by UDP-N-acetylmuramoylalanine--D-glutamate ligase: murD (Q2T90_10970).
* UDP-N-acetylmuramoyl-L-alanyl-D-glutamate <=> UDP-N-acetylmuramoyl-L-alanyl-gamma-D-glutamyl-L-lysine. ATP + UDP-N-acetylmuramoyl-L-alanyl-D-glutamate + L-Lysine <=> ADP + Orthophosphate + UDP-N-acetylmuramoyl-L-alanyl-gamma-D-glutamyl-L-lysine (R02786, EC 6.3.2.7). Catalysed by UDP-N-acetylmuramoyl-L-alanyl-D-glutamate-L-lysine ligase: Q2T90_10315.
* UDP-N-acetylmuramoyl-L-alanyl-gamma-D-glutamyl-L-lysine <=> UDPMurNAc(oyl-L-Ala-D-gamma-Glu-L-Lys-D-Ala-D-Ala). ATP + UDP-N-acetylmuramoyl-L-alanyl-gamma-D-glutamyl-L-lysine + D-Alanyl-D-alanine <=> ADP + Orthophosphate + UDPMurNAc(oyl-L-Ala-D-gamma-Glu-L-Lys-D-Ala-D-Ala) (R04573, EC 6.3.2.10). Catalysed by UDP-N-acetylmuramoyl-tripeptide--D-alanyl-D-alanine ligase: murF.
* UDPMurNAc(oyl-L-Ala-D-gamma-Glu-L-Lys-D-Ala-D-Ala) <=> MurAc(oyl-L-Ala-D-gamma-Glu-L-Lys-D-Ala-D-Ala)-diphospho-undecaprenol. UDPMurNAc(oyl-L-Ala-D-gamma-Glu-L-Lys-D-Ala-D-Ala) + di-trans,poly-cis-Undecaprenyl phosphate <=> UMP + MurAc(oyl-L-Ala-D-gamma-Glu-L-Lys-D-Ala-D-Ala)-diphospho-undecaprenol (R05629, EC 2.7.8.13). Catalysed by phospho-N-acetylmuramoyl-pentapeptide-transferase: mraY.
* MurAc(oyl-L-Ala-D-gamma-Glu-L-Lys-D-Ala-D-Ala)-diphospho-undecaprenol <=> Undecaprenyl-diphospho-N-acetylmuramoyl-(N-acetylglucosamine)-L-alanyl-gamma-D-glutamyl-L-lysyl-D-alanyl-D-alanine. MurAc(oyl-L-Ala-D-gamma-Glu-L-Lys-D-Ala-D-Ala)-diphospho-undecaprenol + UDP-N-acetyl-alpha-D-glucosamine <=> Undecaprenyl-diphospho-N-acetylmuramoyl-(N-acetylglucosamine)-L-alanyl-gamma-D-glutamyl-L-lysyl-D-alanyl-D-alanine + UDP (R05662, EC 2.4.1.227). Catalysed by UDP-N-acetylglucosamine--N-acetylmuramyl-(pentapeptide) pyrophosphoryl-undecaprenol N-acetylglucosamine transferase: Q2T90_00425.
* Undecaprenyl-diphospho-N-acetylmuramoyl-(N-acetylglucosamine)-L-alanyl-gamma-D-glutamyl-L-lysyl-D-alanyl-D-alanine <=> Undecaprenyl-diphospho-N-acetylmuramoyl-(N-acetylglucosamine)-L-alanyl-D-isoglutaminyl-L-lysyl-D-alanyl-D-alanine. ATP + Undecaprenyl-diphospho-N-acetylmuramoyl-(N-acetylglucosamine)-L-alanyl-gamma-D-glutamyl-L-lysyl-D-alanyl-D-alanine + Ammonia <=> ADP + Orthophosphate + Undecaprenyl-diphospho-N-acetylmuramoyl-(N-acetylglucosamine)-L-alanyl-D-isoglutaminyl-L-lysyl-D-alanyl-D-alanine (R05030, EC 6.3.5.13). Catalysed by lipid II isoglutaminyl synthase (glutamine-hydrolysing): Q2T90_02570; lipid II isoglutaminyl synthase (glutamine-hydrolysing): Q2T90_02575.
* Undecaprenyl-diphospho-N-acetylmuramoyl-(N-acetylglucosamine)-L-alanyl-D-isoglutaminyl-L-lysyl-D-alanyl-D-alanine <=> Undecaprenyl-diphospho-N-acetylmuramoyl-(N-acetylglucosamine)-L-alanyl-D-isoglutaminyl-L-lysyl-(glycyl)-D-alanyl-D-alanine. Glycyl-tRNA(Gly) + Undecaprenyl-diphospho-N-acetylmuramoyl-(N-acetylglucosamine)-L-alanyl-D-isoglutaminyl-L-lysyl-D-alanyl-D-alanine <=> tRNA(Gly) + Undecaprenyl-diphospho-N-acetylmuramoyl-(N-acetylglucosamine)-L-alanyl-D-isoglutaminyl-L-lysyl-(glycyl)-D-alanyl-D-alanine (R08776, EC 2.3.2.16). Catalysed by peptidoglycan pentaglycine glycine transferase (the first glycine): Q2T90_03940.
* Undecaprenyl-diphospho-N-acetylmuramoyl-(N-acetylglucosamine)-L-alanyl-D-isoglutaminyl-L-lysyl-(glycyl)-D-alanyl-D-alanine <=> Undecaprenyl-diphospho-N-acetylmuramoyl-(N-acetylglucosamine)-L-alanyl-D-isoglutaminyl-L-lysyl-(glycyl)3-D-alanyl-D-alanine. 2 Glycyl-tRNA(Gly) + Undecaprenyl-diphospho-N-acetylmuramoyl-(N-acetylglucosamine)-L-alanyl-D-isoglutaminyl-L-lysyl-(glycyl)-D-alanyl-D-alanine <=> 2 tRNA(Gly) + Undecaprenyl-diphospho-N-acetylmuramoyl-(N-acetylglucosamine)-L-alanyl-D-isoglutaminyl-L-lysyl-(glycyl)3-D-alanyl-D-alanine (R08777, EC 2.3.2.17). Catalysed by peptidoglycan pentaglycine glycine transferase (the second and third glycine): Q2T90_00235.
* Undecaprenyl-diphospho-N-acetylmuramoyl-(N-acetylglucosamine)-L-alanyl-D-isoglutaminyl-L-lysyl-(glycyl)3-D-alanyl-D-alanine <=> Undecaprenyl-diphospho-N-acetylmuramoyl-(N-acetylglucosamine)-L-alanyl-D-isoglutaminyl-L-lysyl-(glycyl)5-D-alanyl-D-alanine. 2 Glycyl-tRNA(Gly) + Undecaprenyl-diphospho-N-acetylmuramoyl-(N-acetylglucosamine)-L-alanyl-D-isoglutaminyl-L-lysyl-(glycyl)3-D-alanyl-D-alanine <=> 2 tRNA(Gly) + Undecaprenyl-diphospho-N-acetylmuramoyl-(N-acetylglucosamine)-L-alanyl-D-isoglutaminyl-L-lysyl-(glycyl)5-D-alanyl-D-alanine (R08778, EC 2.3.2.18). Catalysed by peptidoglycan pentaglycine glycine transferase (the fourth and fifth glycine): Q2T90_00240.
* XTP <=> Xanthosine 5'-phosphate. XTP + H2O <=> Xanthosine 5'-phosphate + Diphosphate (R02720, EC 3.6.1.66). Catalysed by XTP/dITP diphosphohydrolase: Q2T90_10895.
* Pantetheine <=> Pantetheine 4'-phosphate. ATP + Pantetheine <=> ADP + Pantetheine 4'-phosphate (R02971, EC 2.7.1.33). Catalysed by type II pantothenate kinase: coaW.
* 3-Mercaptolactate <=> Mercaptopyruvate. 3-Mercaptolactate + NAD+ <=> Mercaptopyruvate + NADH + H+ (R03104, EC 1.1.1.27). Catalysed by L-lactate dehydrogenase: Q2T90_05120.
* UDP-N-acetylmuramoyl-L-alanine <=> UDP-N-acetylmuramate. ATP + UDP-N-acetylmuramate + L-Alanine <=> ADP + Orthophosphate + UDP-N-acetylmuramoyl-L-alanine (R03193, EC 6.3.2.8). Catalysed by UDP-N-acetylmuramate--alanine ligase: murC (Q2T90_01840).
* O-Acetyl-L-homoserine <=> L-Cystathionine. O-Acetyl-L-homoserine + L-Cysteine <=> L-Cystathionine + Acetate (R03217, EC 2.5.1.48). Catalysed by cystathionine gamma-synthase: Q2T90_07230.
* 4-Trimethylammoniobutanal <=> 4-Trimethylammoniobutanoate. 4-Trimethylammoniobutanal + NAD+ + H2O <=> 4-Trimethylammoniobutanoate + NADH + H+ (R03283, EC 1.2.1.3). Catalysed by aldehyde dehydrogenase (NAD+): Q2T90_03335, Q2T90_05030.
* 2',3'-Cyclic AMP <=> 3'-AMP. 2',3'-Cyclic AMP + H2O <=> 3'-AMP (R03537, EC 3.1.4.16). Catalysed by 2',3'-cyclic-nucleotide 2'-phosphodiesterase / 3'-nucleotidase: Q2T90_05890; 2',3'-cyclic-nucleotide 2'-phosphodiesterase: Q2T90_11505.
* 3'-AMP <=> Adenosine. 3'-AMP + H2O <=> Adenosine + Orthophosphate (R01562, EC 3.1.3.6). Catalysed by 2',3'-cyclic-nucleotide 2'-phosphodiesterase / 3'-nucleotidase: Q2T90_05890.
* 2',3'-Cyclic UMP <=> 3'-UMP. 2',3'-Cyclic UMP + H2O <=> 3'-UMP (R03538, EC 3.1.4.16). Catalysed by 2',3'-cyclic-nucleotide 2'-phosphodiesterase / 3'-nucleotidase: Q2T90_05890; 2',3'-cyclic-nucleotide 2'-phosphodiesterase: Q2T90_11505.
* 3'-UMP <=> Uridine. 3'-UMP + H2O <=> Uridine + Orthophosphate (R01877, EC 3.1.3.6). Catalysed by 2',3'-cyclic-nucleotide 2'-phosphodiesterase / 3'-nucleotidase: Q2T90_05890.
* Carbamate <=> Carbamoyl phosphate. ATP + Carbamate <=> ADP + Carbamoyl phosphate (R01395, EC 2.7.2.2, 6.3.5.5). Catalysed by carbamate kinase: arcC; carbamoyl-phosphate synthase large subunit: carB; carbamoyl-phosphate synthase small subunit: Q2T90_11070.
* L-Selenocysteine <=> L-Alanine + Hydrogen selenide. L-Selenocysteine + Reduced acceptor <=> Hydrogen selenide + L-Alanine + Acceptor (R03599, EC 4.4.1.16). Catalysed by cysteine desulfurase / selenocysteine lyase: Q2T90_09530.
* Glutaminyl-tRNA <=> L-Glutamyl-tRNA(Gln). Glutaminyl-tRNA + L-Glutamate + Orthophosphate + ADP <=> L-Glutamyl-tRNA(Gln) + L-Glutamine + ATP + H2O (R03905, EC 6.3.5.7). Catalysed by aspartyl-tRNA(Asn)/glutamyl-tRNA(Gln) amidotransferase subunit A: gatA (Q2T90_02615); aspartyl-tRNA(Asn)/glutamyl-tRNA(Gln) amidotransferase subunit B: gatB (Q2T90_02610); aspartyl-tRNA(Asn)/glutamyl-tRNA(Gln) amidotransferase subunit C: gatC (Q2T90_02620).
* L-Glutamyl-tRNA(Gln) <=> L-Glutamate. ATP + L-Glutamate + tRNA(Gln) <=> AMP + Diphosphate + L-Glutamyl-tRNA(Gln) (R03651, EC 6.1.1.24). Catalysed by nondiscriminating glutamyl-tRNA synthetase: gltX.
* 2',3'-Cyclic CMP <=> 3'-CMP. 2',3'-Cyclic CMP + H2O <=> 3'-CMP (R03929, EC 3.1.4.16). Catalysed by 2',3'-cyclic-nucleotide 2'-phosphodiesterase / 3'-nucleotidase: Q2T90_05890; 2',3'-cyclic-nucleotide 2'-phosphodiesterase: Q2T90_11505.
* 3'-CMP <=> Cytidine. 3'-CMP + H2O <=> Cytidine + Orthophosphate (R02370, EC 3.1.3.6). Catalysed by 2',3'-cyclic-nucleotide 2'-phosphodiesterase / 3'-nucleotidase: Q2T90_05890.
* 5-Hydroxyindoleacetaldehyde <=> 5-Hydroxyindoleacetate. 5-Hydroxyindoleacetaldehyde + NAD+ + H2O <=> 5-Hydroxyindoleacetate + H+ + NADH (R04903, EC 1.2.1.3). Catalysed by aldehyde dehydrogenase (NAD+): Q2T90_03335, Q2T90_05030.
* L-Selenocysteine <=> L-Selenocystathionine. O-Phosphorylhomoserine + L-Selenocysteine <=> L-Selenocystathionine + Orthophosphate (R04944, EC 2.5.1.48). Catalysed by cystathionine gamma-synthase: Q2T90_07230.
* L-Selenocystathionine <=> Selenohomocysteine. L-Selenocystathionine + H2O <=> Selenohomocysteine + Ammonia + Pyruvate (R04941, EC 4.4.1.13). Catalysed by cysteine-S-conjugate beta-lyase: Q2T90_07225; cysteine-S-conjugate beta-lyase: Q2T90_06230.
* Selenohomocysteine <=> L-Selenomethionine. Selenohomocysteine + 5-Methyltetrahydropteroyltri-L-glutamate <=> L-Selenomethionine + Tetrahydropteroyltri-L-glutamate (R09365, EC 2.1.1.13, 2.1.1.14). Catalysed by 5-methyltetrahydropteroyltriglutamate--homocysteine methyltransferase: metE; methionine synthase / methylenetetrahydrofolate reductase (NADH): Q2T90_07220.
* L-Selenomethionine <=> Selenomethionyl-tRNA(Met). ATP + L-Selenomethionine + tRNA(Met) <=> AMP + Diphosphate + Selenomethionyl-tRNA(Met) (R04773, EC 6.1.1.10). Catalysed by methionyl-tRNA synthetase: metG (Q2T90_07600).
* L-Selenocysteine <=> L-Selenocystathionine. O-Succinyl-L-homoserine + L-Selenocysteine <=> L-Selenocystathionine + Succinate (R04946, EC 2.5.1.48). Catalysed by cystathionine gamma-synthase: Q2T90_07230.
* 2',3'-Cyclic GMP <=> Guanosine 3'-phosphate. 2',3'-Cyclic GMP + H2O <=> Guanosine 3'-phosphate (R05135, EC 3.1.4.16). Catalysed by 2',3'-cyclic-nucleotide 2'-phosphodiesterase / 3'-nucleotidase: Q2T90_05890; 2',3'-cyclic-nucleotide 2'-phosphodiesterase: Q2T90_11505.
* Guanosine 3'-phosphate <=> Guanosine. Guanosine 3'-phosphate + H2O <=> Guanosine + Orthophosphate (R02148, EC 3.1.3.6). Catalysed by 2',3'-cyclic-nucleotide 2'-phosphodiesterase / 3'-nucleotidase: Q2T90_05890.
* trans-3-Chloroacrylic acid <=> trans-3-Chloroallyl aldehyde. trans-3-Chloroallyl aldehyde + H2O <=> trans-3-Chloroacrylic acid + 2 H+ (R05237, EC 1.2.1.3). Catalysed by aldehyde dehydrogenase (NAD+): Q2T90_03335, Q2T90_05030.
* cis-3-Chloroacrylic acid <=> cis-3-Chloroallyl aldehyde. cis-3-Chloroallyl aldehyde + H2O <=> cis-3-Chloroacrylic acid + 2 H+ (R05238, EC 1.2.1.3). Catalysed by aldehyde dehydrogenase (NAD+): Q2T90_03335, Q2T90_05030.
* Chloroacetic acid <=> Chloroacetaldehyde. Chloroacetaldehyde + NAD+ + H2O <=> Chloroacetic acid + NADH + H+ (R05286, EC 1.2.1.3). Catalysed by aldehyde dehydrogenase (NAD+): Q2T90_03335, Q2T90_05030.
* 4-Chlorocatechol <=> 5-Chloro-2-hydroxymuconic semialdehyde. 4-Chlorocatechol + Oxygen <=> 5-Chloro-2-hydroxymuconic semialdehyde (R05406, EC 1.13.11.2). Catalysed by catechol 2,3-dioxygenase: Q2T90_05025, Q2T90_11030.
* L-Allothreonine <=> Glycine. L-Allothreonine <=> Glycine + Acetaldehyde (R06171, EC 4.1.2.48). Catalysed by threonine aldolase: Q2T90_11640.
* (R)-Lipoate <=> Lipoyl-AMP. ATP + (R)-Lipoate <=> Diphosphate + Lipoyl-AMP (R07770, EC 6.3.1.20). Catalysed by lipoate---protein ligase: Q2T90_06140, Q2T90_10360.
* Propan-2-ol <=> Acetone. Propan-2-ol + NAD+ <=> Acetone + NADH + H+ (R10703, EC 1.1.1.-). Catalysed by alcohol dehydrogenase: Q2T90_05130.
* (S)-2-Aminobutanoate <=> 2-Oxobutanoate. (S)-2-Aminobutanoate + 2-Oxoglutarate <=> 2-Oxobutanoate + L-Glutamate (R10991, EC 2.6.1.42). Catalysed by branched-chain amino acid aminotransferase: Q2T90_08030.
* (R)-Lipoate <=> Enzyme N6-(lipoyl)lysine. ATP + (R)-Lipoate + [Lipoyl-carrier protein]-L-lysine <=> Protein N6-(lipoyl)lysine + AMP + Diphosphate (R11143, EC 6.3.1.20). Catalysed by lipoate---protein ligase: Q2T90_06140, Q2T90_10360.
* Acyl-[acyl-carrier protein] <=> Acyl phosphate. Acyl-[acyl-carrier protein] + Orthophosphate <=> Acyl phosphate + Acyl-carrier protein (R12240, EC 2.3.1.274). Catalysed by phosphate acyltransferase: plsX (Q2T90_11215).
* (R)-Lipoate <=> Lipoylprotein. ATP + (R)-Lipoate + Glycine cleavage system H <=> Lipoylprotein + AMP + Diphosphate (R12433, EC 6.3.1.20). Catalysed by lipoate---protein ligase: Q2T90_06140, Q2T90_10360.
* Dihydrolipoate <=> Dihydrolipoyl-AMP. ATP + Dihydrolipoate <=> Dihydrolipoyl-AMP + Diphosphate (R12434). Catalysed by lipoate---protein ligase: Q2T90_06140, Q2T90_10360.
* Acyl-[acyl-carrier protein] + Malonyl-[acyl-carrier protein] <=> 3-Oxoacyl-[acyl-carrier protein] + CO2 + Acyl-carrier protein (R02768, EC 2.3.1.179). Catalysed by 3-oxoacyl-[acyl-carrier-protein] synthase II: fabF.

## Other genes on the map
* atpB (Q2T90_03270): F0F1 ATP synthase subunit A [K02108]
* Q2T90_03260: F0F1 ATP synthase subunit B [K02109]
* atpE (Q2T90_03265): F0F1 ATP synthase subunit C [K02110]
* atpA (Q2T90_03250): F0F1 ATP synthase subunit alpha [K02111; EC 7.1.2.2, 7.2.2.1]
* atpD (Q2T90_03240): F0F1 ATP synthase subunit beta [K02112; EC 7.1.2.2, 7.2.2.1]
* Q2T90_03255: F0F1 ATP synthase subunit delta [K02113]
* Q2T90_03235: F0F1 ATP synthase subunit epsilon [K02114]
* atpG (Q2T90_03245): ATP synthase F1 subunit gamma [K02115]
* nagB (Q2T90_06075): glucosamine-6-phosphate deaminase [K02564; EC 3.5.99.6]
* Q2T90_09950: NAD(P)/FAD-dependent oxidoreductase [K03885; EC 1.6.5.9]
* Q2T90_09965: NAD(P)/FAD-dependent oxidoreductase [K03885; EC 1.6.5.9]
* sgtB (Q2T90_02490): monofunctional peptidoglycan glycosyltransferase SgtB [K04478; EC 2.4.99.28]
* Q2T90_00550: transglycosylase domain-containing protein [K05366; EC 2.4.99.28, 3.4.16.4]
* pbp4 (Q2T90_07710): penicillin-binding protein PBP4 [K07258; EC 3.4.16.4]
* pbp4 (Q2T90_08490): penicillin-binding protein PBP4 [K07258; EC 3.4.16.4]
* Q2T90_06715: M15 family metallopeptidase [K07260; EC 3.4.17.14]
* Q2T90_10960: penicillin-binding transpeptidase domain-containing protein [K12552; EC 3.4.-.-]
* Q2T90_00995: penicillin-binding protein 2 [K12553; EC 3.4.-.-]

## Modules complete in this genome
* Valine/isoleucine biosynthesis, pyruvate => valine / 2-oxobutanoate => isoleucine (M00019)
* Cysteine biosynthesis, serine => cysteine (M00021)
* Shikimate pathway, phosphoenolpyruvate + erythrose-4P => chorismate (M00022)
* Riboflavin biosynthesis, plants and bacteria, GTP => riboflavin/FMN/FAD (M00125)
* Tetrahydrofolate biosynthesis, GTP => THF (M00126)
* C10-C20 isoprenoid biosynthesis, bacteria (M00364)
* De novo purine biosynthesis, PRPP + glutamine => IMP (M00048)
* Adenine ribonucleotide biosynthesis, IMP => ADP,ATP (M00049)
* Guanine ribonucleotide biosynthesis, IMP => GDP,GTP (M00050)
* Pyrimidine ribonucleotide biosynthesis, UMP => UDP/UTP,CDP/CTP (M00052)
* Deoxyribonucleotide biosynthesis, ADP/GDP/CDP/UDP => dATP/dGTP/dCTP/dUTP (M00053)
* beta-Oxidation, acyl-CoA synthesis (M00086)
* C1-unit interconversion, prokaryotes (M00140)
* Formaldehyde assimilation, ribulose monophosphate pathway (M00345)
* Citrate cycle, first carbon oxidation, oxaloacetate => 2-oxoglutarate (M00010)
* Citrate cycle, second carbon oxidation, 2-oxoglutarate => oxaloacetate (M00011)
* Glycolysis, core module involving three-carbon compounds (M00002)
* Gluconeogenesis, oxaloacetate => fructose-6P (M00003)
* Pentose phosphate pathway (Pentose phosphate cycle) (M00004)
* PRPP biosynthesis, ribose-5P => PRPP (M00005)
* Pentose phosphate pathway, oxidative phase, glucose-6P => ribulose-5P (M00006)
* Glycolysis (Embden-Meyerhof pathway), glucose => pyruvate (M00001)
* Menaquinone biosynthesis, chorismate (+ polyprenyl-PP) => menaquinol (M00116)
* Pantothenate biosynthesis, valine/L-aspartate => pantothenate (M00119)
* Pentose phosphate pathway, non-oxidative phase, fructose-6P => ribose-5P (M00007)
* Citrate cycle (TCA cycle, Krebs cycle) (M00009)
* Methionine biosynthesis, aspartate => homoserine => methionine (M00017)
* Threonine biosynthesis, aspartate => homoserine => threonine (M00018)
* Coenzyme A biosynthesis, pantothenate => CoA (M00120)
* Assimilatory sulfate reduction, sulfate => H2S (M00176)
* UDP-Glc biosynthesis, Glc => UDP-Glc (M00549)
* Betaine biosynthesis, choline => betaine (M00555)
* Glycine cleavage system (M00621)
* Cytochrome aa3-600 menaquinol oxidase (M00416)
* Isoleucine biosynthesis, threonine => 2-oxobutanoate => isoleucine (M00570)
* F-type ATPase, prokaryotes and chloroplasts (M00157)
* Phosphate acetyltransferase-acetate kinase pathway, acetyl-CoA => acetate (M00579)
* Pentose phosphate pathway, archaea, fructose-6P => ribose-5P (M00580)
* Leucine biosynthesis, 2-oxoisovalerate => 2-oxoisocaproate (M00432)
* Fatty acid biosynthesis, initiation (M00082)
* Fatty acid biosynthesis, elongation (M00083)
* Pyruvate oxidation, pyruvate => acetyl-CoA (M00307)
* Arginine biosynthesis, ornithine => arginine (M00844)
* Staphyloferrin A biosynthesis, L-ornithine => staphyloferrin A (M00876)
* Lipoic acid biosynthesis, animals and bacteria, octanoyl-ACP => dihydrolipoyl-H => dihydrolipoyl-E2 (M00883)
* Molybdenum cofactor biosynthesis, GTP => molybdenum cofactor (M00880)
* Pyrimidine deoxyribonucleotide biosynthesis, UDP => dTTP (M00938)
* Proline degradation, proline => glutamate (M00970)
* Proline metabolism (M00972)
* Heme biosynthesis, bacteria, glutamyl-tRNA => coproporphyrin III => heme (M00926)
* UDP-GlcNAc biosynthesis, prokaryotes, Fru-6P => UDP-GlcNAc (M00909)
* Pyridoxal phosphate biosynthesis, R5P + glyceraldehyde-3P + glutamine => pyridoxal-P (M00916)
* Thiamine salvage pathway, HMP/HET => TMP (M00899)
* UDP-MurNAc biosynthesis, Fru-6P => UDP-MurNAc (M00995)
* PreQ1 biosynthesis, GTP => 7-Aminomethyl-7-deazaguanine (M00988)
* Staphyloxanthin biosynthesis, bacteria, farnesyl-PP => staphyloxanthin (M01038)
